Glycine, serine and threonine metabolism in Ehrlichia chaffeensis (strain Arkansas)
Subsystem of Path2Models BMID000000141161, a genome-scale metabolic model of Ehrlichia chaffeensis (strain Arkansas). It holds 9 reactions and 8 genes.
The model assigns no subsystems; reactions are grouped by the KEGG pathway of their KEGG reaction, so a group may be only a fragment of its pathway. Arrows are two-way because the pipeline did not curate directions.

reaction | equation | compartment | EC | gene rule | PMID
2-Phospho-D-glycerate 2,3-phosphomutase | 3-phospho-D-glycerate <-> 2-phospho-D-glycerate | intracellular | 5.4.2.1, 5.4.2.4 | ECH_0505 | -
ATP:L-aspartate 4-phosphotransferase | ATP + L-aspartate(1-) <-> 4-phosphonato-L-aspartic acid(2-) + ADP | intracellular | 2.7.2.4 | ECH_1001 | -
L-Aspartate-4-semialdehyde:NADP+ oxidoreductase (phosphorylating) | H(+) + 4-phosphonato-L-aspartic acid(2-) + NADPH <-> L-aspartate 4-semialdehyde + NADP(+) + phosphate | intracellular | 1.2.1.11 | ECH_0016 | -
dihydrolipoylprotein:NAD+ oxidoreductase | H(+) + NADH(2-) + lipoylprotein <-> dihydrolipoylprotein + NAD(+) | intracellular | 1.8.1.4 | ECH_0509 or ECH_0992 | -
S-aminomethyldihydrolipoylprotein:(6S)-tetrahydrofolate aminomethyltransferase (ammonia-forming) | NH4(+) + dihydrolipoylprotein + (6R)-5,10-methylenetetrahydrofolate <-> (6S)-5,6,7,8-tetrahydrofolate + S(8)-aminomethyldihydrolipoylprotein | intracellular | 2.1.2.10 | ECH_0311 | -
5,10-Methylenetetrahydrofolate:glycine hydroxymethyltransferase | (6R)-5,10-methylenetetrahydrofolate + H2O + glycine <-> L-serine + (6S)-5,6,7,8-tetrahydrofolate | intracellular | 2.1.2.1 | ECH_0311 | -
CDP-diacylglycerol:L-serine 3-phosphatidyltransferase | H(+) + CMP + 3-sn-phosphatidyl-L-serine <-> a CDP-diacylglycerol + L-serine | intracellular | 2.7.8.8 | ECH_0780 | -
L-Serine:glyoxylate aminotransferase | L-serine + glyoxylate <-> glycine + 3-hydroxypyruvate | intracellular | 2.6.1.45 | ECH_0311 | -
succinyl-CoA:glycine C-succinyltransferase (decarboxylating) | H(+) + glycine + succinyl-CoA(5-) <-> CoA + CO(2) + 5-aminolevulinate | intracellular | 2.3.1.37 | ECH_0092 | -

Genes: ECH_0505, ECH_1001, ECH_0311, ECH_0016, ECH_0092, ECH_0509, ECH_0992, ECH_0780